Creole Potato Metabolic Model v1.3 - Criolla Colombia (oquinterol/GEMs-Phureja-Creole): C4 photosynthetic carbon assimilation cycle, NADP-ME type
Organism: an organism or community that the file does not name
6 reactions.
The model file names no subsystems; reactions are grouped by the subsystem or pathway that their identifiers have in BiGG, VMH, KEGG or MetaCyc, so a group may be only a fragment of its pathway.

1. EX_pyr_e (rxn10929_d0)
   Pyruvate [d0] <-> Pyruvate [cytosol]

2. EX_pyr_e (rxn10929_m0)
   Pyruvate [m0] <-> Pyruvate [cytosol]

3. EX_pyr_e (rxn10929_x0)
   Pyruvate [compartment x0] <-> Pyruvate [cytosol]

4. EX_mal_L_e (rxn10967_d0)
   L-Malate [d0] <-> L-Malate [cytosol]

5. EX_mal_L_e (rxn10967_m0)
   L-Malate [m0] <-> L-Malate [cytosol]

6. EX_mal_L_e (rxn10967_x0)
   L-Malate [compartment x0] <-> L-Malate [cytosol]